Purine synthesis in Acinetobacter baumannii NIPH 329
Subsystem of AGORA2 Acinetobacter baumannii NIPH 329, a genome-scale metabolic model of Acinetobacter baumannii NIPH 329, version 2.01. It holds 12 reactions and 10 genes.

reaction | equation | compartment | EC | gene rule | PMID
ADSL1r: adenylsuccinate lyase | N6-(1,2-Dicarboxyethyl)-AMP ⇌ AMP + Fumarate | cytosol | 4.3.2.2 | F919_RS09120 | -
ADSL2r: adenylosuccinate lyase | (S)-2-[5-Amino-1-(5-phospho-D-ribosyl)imidazole-4-carboxamido]succinate ⇌ 5-Amino-1-(5-Phospho-D-ribosyl)imidazole-4-carboxamide + Fumarate | cytosol | 4.3.2.2 | F919_RS09120 | -
AICART: Phosphoribosylaminoimidazolecarboxamide Formyltransferase | 10-Formyltetrahydrofolate + 5-Amino-1-(5-Phospho-D-ribosyl)imidazole-4-carboxamide ⇌ 5-Formamido-1-(5-phospho-D-ribosyl)imidazole-4-carboxamide + 5,6,7,8-Tetrahydrofolate | cytosol | 2.1.2.3 | 1217632.3.1215_12.peg | -
IMPC: IMP Cyclohydrolase | Water + IMP ⇌ 5-Formamido-1-(5-phospho-D-ribosyl)imidazole-4-carboxamide | cytosol | 2.1.2.3, 3.5.4.10 | 1217632.3.1215_12.peg | -
GLUPRT: Glutamine Phosphoribosyldiphosphate Amidotransferase | L-glutamine + Water + 5-Phospho-alpha-D-ribose 1-diphosphate → L-glutamate + Diphosphate + 5-Phospho-beta-D-ribosylamine | cytosol | 2.4.2.14 | 1217632.3.1134.peg | -
PRAGS: phosphoribosylglycinamide synthetase | ATP + Glycine + 5-Phospho-beta-D-ribosylamine → ADP + N1-(5-Phospho-D-ribosyl)glycinamide + proton + hydrogenphosphate | cytosol | 6.3.4.13 | 1217632.3.1214.peg | -
GARFTi: phosphoribosylglycinamide formyltransferase, irreversible | 10-Formyltetrahydrofolate + N1-(5-Phospho-D-ribosyl)glycinamide → N2-Formyl-N1-(5-phospho-D-ribosyl)glycinamide + proton + 5,6,7,8-Tetrahydrofolate | cytosol | 2.1.2.2 | 1217632.3.836_3.peg | -
PRFGS: Phosphoribosylformylglycinamidine Synthase | ATP + N2-Formyl-N1-(5-phospho-D-ribosyl)glycinamide + L-glutamine + Water → ADP + 2-(Formamido)-N1-(5-phospho-D-ribosyl)acetamidine + L-glutamate + proton + hydrogenphosphate | cytosol | 6.3.5.3 | 1217632.3.858_5_6.peg or 1217632.3.858_5_6.peg | -
PRAIS: phosphoribosylaminoimidazole synthase | ATP + 2-(Formamido)-N1-(5-phospho-D-ribosyl)acetamidine → ADP + 5-amino-1-(5-phospho-D-ribosyl)imidazole + 2 proton + hydrogenphosphate | cytosol | 6.3.3.1 | 1217632.3.837_8.peg | -
AIRC4: Phosphoribosylaminoimidazole carboxylase | 5-amino-1-(5-phospho-D-ribosyl)imidazole + ATP + Bicarbonate → 5-amino-1-(5-phospho-D-ribosyl)imidazole-4-carboxylate + ADP + proton + hydrogenphosphate | cytosol | 4.1.1.21 | 1217632.3.3556_9.peg | -
PRASCSi: phosphoribosylaminoimidazolesuccinocarboxamide synthase | 5-amino-1-(5-phospho-D-ribosyl)imidazole-4-carboxylate + L-aspartate + ATP → (S)-2-[5-Amino-1-(5-phospho-D-ribosyl)imidazole-4-carboxamido]succinate + ADP + proton + hydrogenphosphate | cytosol | 6.3.2.6 | 1217632.3.59_10.peg | -
GART: GAR transformylase-T | ATP + Formate + N1-(5-Phospho-D-ribosyl)glycinamide → ADP + N2-Formyl-N1-(5-phospho-D-ribosyl)glycinamide + proton + hydrogenphosphate | cytosol | 2.1.2.- | F919_RS14520 | -